Gut microbiome atlas model msp_0381: genome-scale metabolic model of Alistipes senegalensis (metagenomic species pangenome msp_0381)
An automatically built model of a metagenomic species pangenome from the Human Gut Microbiome Atlas. It has no gene rules.

The model has 1641 reactions, 1594 metabolites and 0 genes. Metabolites by compartment: cytosol 1444, boundary 149, extracellularC 1.
The model file names no subsystems; reactions are grouped by the subsystem or pathway that their identifiers have in BiGG, VMH, KEGG or MetaCyc, so a group may be only a fragment of its pathway.

Subsystems (reactions, genes):
- Reactions with no subsystem: 462, 0
- Transport: 160, 0
- Exchange and demand reactions: 140, 0
- Purine metabolism: 62, 0
- Pyrimidine metabolism: 48, 0
- Fatty acid biosynthesis: 46, 0
- Amino sugar and nucleotide sugar metabolism: 22, 0
- Cysteine and methionine metabolism: 22, 0
- Starch and sucrose metabolism: 21, 0
- Glycine, serine and threonine metabolism: 21, 0
- Pentose and glucuronate interconversions: 20, 0
- Galactose metabolism: 20, 0
- Porphyrin and chlorophyll metabolism: 19, 0
- Arginine and proline metabolism: 19, 0
- Glycolysis / Gluconeogenesis: 18, 0
- Alanine, aspartate and glutamate metabolism: 18, 0
- Phenylalanine, tyrosine and tryptophan biosynthesis: 18, 0
- Terpenoid backbone biosynthesis: 16, 0
- Aminoacyl-tRNA biosynthesis: 16, 0
- Nicotinate and nicotinamide metabolism: 15, 0
- Lysine biosynthesis: 14, 0
- One carbon pool by folate: 14, 0
- Lipopolysaccharide biosynthesis: 14, 0
- Pantothenate and CoA biosynthesis: 13, 0
- Pyruvate metabolism: 13, 0
- Folate biosynthesis: 13, 0
- Ubiquinone and other terpenoid-quinone biosynthesis: 13, 0
- Pentose phosphate pathway: 13, 0
- Glycerophospholipid metabolism: 12, 0
- Fructose and mannose metabolism: 12, 0
- Peptidoglycan biosynthesis: 12, 0
- Valine, leucine and isoleucine biosynthesis: 11, 0
- Drug metabolism - other enzymes: 11, 0
- Glyoxylate and dicarboxylate metabolism: 10, 0
- Vitamin B6 metabolism: 10, 0
- Thiamine metabolism: 10, 0
- Glycerolipid metabolism: 10, 0
- Butanoate metabolism: 10, 0
- Riboflavin metabolism: 9, 0
- Propanoate metabolism: 9, 0
- Histidine metabolism: 9, 0
- Fatty Acid Degradation: 9, 0
- Valine, leucine and isoleucine degradation: 8, 0
- Sphingolipid metabolism: 8, 0
- Streptomycin biosynthesis: 7, 0
- Phenylalanine metabolism: 7, 0
- Nitrogen metabolism: 6, 0
- Tryptophan metabolism: 6, 0
- Benzoate degradation: 6, 0
- beta-Alanine metabolism: 5, 0
- Taurine and hypotaurine metabolism: 5, 0
- Citrate cycle (TCA cycle): 5, 0
- Glutathione metabolism: 5, 0
- Methane metabolism: 5, 0
- Tyrosine metabolism: 5, 0
- Cyanoamino acid metabolism: 5, 0
- Aminobenzoate degradation: 5, 0
- Lysine degradation: 4, 0
- Inositol phosphate metabolism: 4, 0
- Primary bile acid biosynthesis: 4, 0
- Selenocompound metabolism: 4, 0
- D-Alanine metabolism: 3, 0
- Sulfur metabolism: 3, 0
- Carbon fixation in photosynthetic organisms: 3, 0
- Biotin metabolism: 3, 0
- D-Glutamine and D-glutamate metabolism: 3, 0
- Steroid hormone biosynthesis: 3, 0
- Ascorbate and aldarate metabolism: 3, 0
- Caprolactam degradation: 3, 0
- D-Arginine and D-ornithine metabolism: 3, 0
- alpha-Linolenic acid metabolism: 3, 0
- Nitrotoluene degradation: 3, 0
- Synthesis and degradation of ketone bodies: 2, 0
- L-idonate degradation: 2, 0
- Penicillin and cephalosporin biosynthesis: 2, 0
- Xylene degradation: 2, 0
- Steroid biosynthesis: 2, 0
- Ether lipid metabolism: 2, 0
- Phenylpropanoid biosynthesis: 2, 0
- Chlorocyclohexane and chlorobenzene degradation: 2, 0
- Styrene degradation: 2, 0
- Butirosin and neomycin biosynthesis: 2, 0
- glycine betaine biosynthesis IV (from glycine): 2, 0
- tetrahydropteridine recycling: 2, 0
- Lipoic acid metabolism: 2, 0
- superpathway of fatty acid biosynthesis II (plant): 2, 0
- (aminomethyl)phosphonate degradation: 1, 0
- pyruvate fermentation to acetate and lactate I: 1, 0
- superoxide radicals degradation: 1, 0
- glucose and glucose-1-phosphate degradation: 1, 0
- superpathway of chorismate metabolism: 1, 0
- S-methyl-5-thio-alpha-D-ribose 1-phosphate degradation II: 1, 0
- trehalose biosynthesis I: 1, 0
- sorbitol biosynthesis II: 1, 0
- beta-alanine biosynthesis II: 1, 0
- glycerol degradation V: 1, 0
- choline-O-sulfate degradation: 1, 0
- superpathway of (Kdo)2-lipid A biosynthesis: 1, 0
- succinoglycan biosynthesis: 1, 0
- sedoheptulose bisphosphate bypass: 1, 0
- L-lysine biosynthesis I: 1, 0
- arachidonate metabolites biosynthesis: 1, 0
- Arachidonic acid metabolism: 1, 0
- methylglyoxal degradation VI: 1, 0
- superpathway of seleno-compound metabolism: 1, 0
- lactose degradation II: 1, 0
- Polycyclic aromatic hydrocarbon degradation: 1, 0
- Biosynthesis of ansamycins: 1, 0
- superpathway of L-arginine and L-ornithine degradation: 1, 0
- long-chain fatty acid activation: 1, 0
- N-Glycan biosynthesis: 1, 0
- Glycosphingolipid biosynthesis - ganglio series: 1, 0
- UREA CYCLE: 1, 0
- vancomycin resistance I: 1, 0
- Biosynthesis of unsaturated fatty acids: 1, 0
- enterobacterial common antigen biosynthesis: 1, 0
- superpathway of cytosolic glycolysis (plants), pyruvate dehydrogenase and TCA cycle: 1, 0
- palmitate biosynthesis I (animals and fungi): 1, 0
- superpathway of branched chain amino acid biosynthesis: 1, 0
- spermine and spermidine degradation I: 1, 0
- superpathway of phospholipid biosynthesis I (bacteria): 1, 0
- Flavone and flavonol biosynthesis: 1, 0
- Phosphonate and phosphinate metabolism: 1, 0
- sulfide oxidation III (persulfide dioxygenase): 1, 0
- ketogluconate metabolism: 1, 0
- Limonene and pinene degradation: 1, 0
- ATP biosynthesis: 1, 0
- L-leucine degradation I: 1, 0

Biomass reaction Biomass_Bacteria: 54.613 H2O + 59.98 ATP + 0.001787 NAD + 4.5e-05 NADH + 0.000335 NADPH + 0.000112 NADP + 0.000168 CoA + 0.01128 NH3 + 0.000223 FAD + 0.000223 Pyridoxal phosphate + 0.000223 S-Adenosyl-L-methionine + 0.000279 Acetyl-CoA + 0.2557 L-Glutamate + 0.000223 Heme + 0.003008 Mn2+ + 0.5953 Glycine + 0.003008 Zn2+ + 0.4991 L-Alanine + 0.2091 GTP + 0.3334 L-Lysine + 0.2342 L-Aspartate + 0.000223 GSH + 0.00376 Sulfate + 0.2874 L-Arginine + 0.1298 CTP + 0.2557 L-Glutamine + 0.2097 L-Serine + 0.000223 TPP + 0.003008 Cu2+ + 0.1493 L-Methionine + 0.1401 UTP + 0.004512 Ca2+ + 0.05523 L-Tryptophan + 0.18 L-Phenylalanine + 0.134 L-Tyrosine + 3.1e-05 Malonyl-CoA + 9.8e-05 Succinyl-CoA + 0.08899 L-Cysteine + 0.000223 Tetrahydrofolate + 0.004512 Cl- + 0.4378 L-Leucine + 0.02481 dATP + 0.03327 Putrescine + 0.0921 L-Histidine + 0.000223 5-10-Methylenetetrahydrofolate + 0.2148 L-Proline + 0.2342 L-Asparagine + 0.003008 Co2+ + 0.4119 L-Valine + 0.2465 L-Threonine + 0.000223 10-Formyltetrahydrofolate + 0.000223 Chorismate + 0.000223 Riboflavin + 0.02561 dGTP + 0.007519 Mg + 0.006744 Spermidine + 0.2823 L-Isoleucine + 0.000223 5-Methyltetrahydrofolate + 0.02561 dCTP + 0.02481 TTP + 0.000223 Siroheme + 5.5e-05 Bactoprenyl diphosphate + 0.006767 Fe2+ + 0.006767 fe3 + 0.001345 two linked disacharide tripeptide murein units (uncrosslinked, middle of chain) + 0.000605 two disacharide linked murein units, tripeptide crosslinked tetrapeptide (A2pm->D-ala) (middle of chain) + 0.005381 two linked disacharide tetrapeptide murein units (uncrosslinked, middle of chain) + 0.005448 two disacharide linked murein units, tetrapeptide corsslinked tetrapeptide (A2pm->D-ala) (middle of chain) + 0.000673 three disacharide linked murein units (tetrapeptide crosslinked tetrapeptide (A2pm->D-ala) & tetrapeptide corsslinked tetrapeptide (A2pm->D-ala)) (middle of chain) => 59.81 ADP + 58.8062 Phosphate + 0.7498 PPi + 59.81 H+ + Biomass